One subsystem of Lactobacillus oris F0423 (Tjmoutinho/Lactobacillus), a genome-scale metabolic model of Limosilactobacillus oris F0423: 16 reactions and 17 genes.
The model file names no subsystems; reactions are grouped by the subsystem or pathway that their identifiers have in BiGG, VMH, KEGG or MetaCyc, so a group may be only a fragment of its pathway.

1. Creatinine iminohydrolase, EC 3.5.4.1, 3.5.4.21
   H2O + H+ + Creatinine <=> NH3 + N-Methylhydantoin  (cytosol)
   Genes: 944562_._4_._peg_._1260

2. 1-Pyrroline-4-hydroxy-2-carboxylate aminohydrolase (decyclizing), EC 3.5.4.22
   NH3 + 2,5-Dioxopentanoate => H2O + H+ + 1-Pyrroline-4-hydroxy-2-carboxylate  (cytosol)
   Genes: 944562_._4_._peg_._1262

3. L-glutamate 5-semialdehyde dehydratase (spontaneous)
   L-Glutamate5-semialdehyde => H2O + H+ + 1-Pyrroline-5-carboxylate  (cytosol)

4. L-Proline:NADP+ 5-oxidoreductase, EC 1.5.1.2
   NADP + L-Proline <=> NADPH + 2 H+ + 1-Pyrroline-5-carboxylate  (cytosol)
   Genes: 944562_._4_._peg_._1848

5. L-Proline:NAD+ 5-oxidoreductase, EC 1.5.1.2
   NAD + L-Proline <=> NADH + 2 H+ + 1-Pyrroline-5-carboxylate  (cytosol)
   Genes: 944562_._4_._peg_._1848

6. gamma-glutamyl-gamma aminobutyric acid dehydrogenase, EC 1.2.1.-
   H2O + NADP + gamma-glutamyl-gamma-butyraldehyde => NADPH + 2 H+ + gamma-Glutamyl-GABA  (cytosol)
   Genes: 944562_._4_._peg_._1234

7. 4-Guanidinobutanamide amidohydrolase, EC 3.5.1.4
   H2O + 4-Guanidinobutanamide => NH3 + 4-Guanidinobutanoate  (cytosol)
   Genes: 944562_._4_._peg_._1847

8. L-Arginine:4-aminobutanoate amidinotransferase, EC 2.1.4.1
   L-Arginine + GABA <=> Ornithine + 4-Guanidinobutanoate  (cytosol)
   Genes: 944562_._4_._peg_._478

9. L-ornithine carboxy-lyase (putrescine-forming), EC 4.1.1.17
   Ornithine + H+ => CO2 + Putrescine  (cytosol)
   Genes: 944562_._4_._peg_._1726 or 944562_._4_._peg_._542

10. N2-Acetyl-L-ornithine amidohydrolase, EC 3.5.1.14, 3.5.1.16
   H2O + N-Acetylornithine <=> Acetate + Ornithine  (cytosol)
   Genes: 944562_._4_._peg_._1023 or 944562_._4_._peg_._234

11. L-ornithine ammonia-lyase (cyclizing; L-proline-forming), EC 4.3.1.12
   Ornithine => NH3 + L-Proline  (cytosol)

12. proline racemase, EC 5.1.1.4
   L-Proline <=> D-Proline  (cytosol)
   Genes: 944562_._4_._peg_._387

13. 5-Aminopentanoate:lipoate oxidoreductase (cyclizing), EC 1.21.4.1, 1.4.1.12
   5-Aminopentanoate + Lipoate <=> D-Proline + Dihydrolipoate  (cytosol)
   Genes: (944562_._4_._peg_._390 or 944562_._4_._peg_._391 or 944562_._4_._peg_._392) or (944562_._4_._peg_._388 or 944562_._4_._peg_._394) or (944562_._4_._peg_._388 or 944562_._4_._peg_._394)

14. carbamoyl-phosphate:N2-acetyl-L-ornithine carbamoyltransferase, EC 2.1.3.9
   Carbamoylphosphate + N-Acetylornithine => Phosphate + H+ + N-Acetyl-L-citrulline  (cytosol)
   Genes: 944562_._4_._peg_._476

15. 4-aminobutanal:NAD+ 1-oxidoreductase, EC 1.2.1.-, 1.2.1.19, 1.2.1.3
   H2O + NAD + 4-Aminobutanal => NADH + 2 H+ + GABA  (cytosol)
   Genes: 944562_._4_._peg_._1234

16. rxn05126, EC 1.2.1.-
   H2O + NAD + gamma-glutamyl-gamma-butyraldehyde => NADH + 2 H+ + gamma-Glutamyl-GABA  (cytosol)
   Genes: 944562_._4_._peg_._1234

Subsystem: Arginine and proline metabolism